# De Novo Triacylglycerol Biosynthesis TG(18:1(11Z)/18:2(9Z,12Z)/20:2(11Z,14Z)) (SMP0066148, PW067158)

Organism: Mus musculus
Category: Metabolite Pathway / Metabolic
Propagated by homology from SMP0033055

## Summary
A triglyceride (TG, triacylglycerol, TAG, or triacylglyceride) is an ester derived from glycerol and three fatty acids. Triglycerides are the main constituents of body fat in humans and other animals, as well as vegetable fat. They are also present in the blood to enable the bidirectional transference of adipose fat and blood glucose from the liver, and are a major component of human skin oils (Wikipedia). De novo biosynthesis of triglycerides is also known as the phosphatidic acid pathway, and it is mainly associated with the liver and adipose tissue. All membrane-localized enzymes are coloured dark green in the image. First, dihydroxyacetone phosphate (or glycerone phosphate) from glycolysis is used by the cytosolic enzyme glycerol-3-phosphate dehydrogenase [NAD(+)] to synthesize sn-glycerol 3-phosphate. Second, the mitochondrial outer membrane enzyme glycerol-3-phosphate acyltransferase esterifies an acyl-group to the sn-1 position of sn-glycerol 3-phosphate to form 1-acyl-sn-glycerol 3-phosphate (lysophosphatidic acid or LPA). The next three steps are localized to the endoplasmic reticulum membrane. The enzyme 1-acyl-sn-glycerol-3-phosphate acyltransferase converts LPA into phosphatidic acid (1,2-diacyl-sn-glycerol 3-phosphate) by esterifying an acyl-group to the sn-2 position of the glycerol backbone. Next, magnesium-dependent phosphatidate phosphatase catalyzes the conversion of phosphatidic acid into diacylglycerol. Last, the enzyme diacylglycerol O-acyltransferase synthesizes triacylglycerol from diacylglycerol and a fatty acyl-CoA.

## Reactions and transport
1. NADH + Dihydroxyacetone phosphate + Hydrogen Ion => NAD + Glycerol 3-phosphate; enzyme: Glycerol-3-phosphate dehydrogenase [NAD(+)], cytoplasmic (Gpd1)
2. Glycerol 3-phosphate + cis-Vaccenoyl-CoA => Coenzyme A + LPA(18:1(11Z)/0:0); enzyme: Glycerol-3-phosphate acyltransferase 1, mitochondrial (Gpam)
3. Transport: LPA(18:1(11Z)/0:0) [Mitochondrial Outer Membrane] => LPA(18:1(11Z)/0:0) [Endoplasmic Reticulum Membrane]
4. Linoleoyl-CoA + LPA(18:1(11Z)/0:0) => Coenzyme A + PA(18:1(11Z)/18:2(9Z,12Z)); enzyme: 1-acyl-sn-glycerol-3-phosphate acyltransferase beta (Agpat2)
5. Water + PA(18:1(11Z)/18:2(9Z,12Z)) => DG(18:1(11Z)/18:2(9Z,12Z)/0:0) + Phosphate; enzyme: Phosphatidate phosphatase LPIN1 (Lpin1)
6. DG(18:1(11Z)/18:2(9Z,12Z)/0:0) + Eicosadienoyl-CoA => Coenzyme A + TG(18:1(11Z)/18:2(9Z,12Z)/20:2(11Z,14Z)); enzyme: Diacylglycerol O-acyltransferase 1 (Dgat1)

## Linked pathways
Glycolysis via Dihydroxyacetone phosphate

## Proteins
Diacylglycerol O-acyltransferase 1 (Dgat1, Q9Z2A7); Glycerol-3-phosphate acyltransferase 1, mitochondrial (Gpam, Q61586); Phosphatidate phosphatase LPIN1 (Lpin1, Q91ZP3); 1-acyl-sn-glycerol-3-phosphate acyltransferase beta (Agpat2, Q8K3K7); Glycerol-3-phosphate dehydrogenase [NAD(+)], cytoplasmic (Gpd1, P13707)

## Metabolites
Coenzyme A; DG(18:1(11Z)/18:2(9Z,12Z)/0:0); Dihydroxyacetone phosphate; Eicosadienoyl-CoA; Glycerol 3-phosphate; Hydrogen Ion; LPA(18:1(11Z)/0:0); Linoleoyl-CoA; NAD; NADH; PA(18:1(11Z)/18:2(9Z,12Z)); Phosphate; TG(18:1(11Z)/18:2(9Z,12Z)/20:2(11Z,14Z)); Water; cis-Vaccenoyl-CoA

## References
PMID 8944226, PMID 3027100, PMID 3755721, PMID 3015943, PMID 11792863, PMID 11138012, PMID 16141072